A KEGG organism pathway
Organism: Pyrobaculum arsenaticum (Prokaryotes > Archaea > Thermoproteota > Pyrobaculum)
Derived from the reference map by orthology, which does not show that the pathway is active here.

## Reaction sequence 1
Step 1: D-Fructose 6-phosphate <=> D-Mannose 6-phosphate. D-Mannose 6-phosphate <=> D-Fructose 6-phosphate (R00772, EC 5.3.1.8). Catalysed by glucose/mannose-6-phosphate isomerase: Pars_2130.
Step 2: D-Mannose 6-phosphate <=> D-Mannose 1-phosphate (R01818, EC 5.4.2.8). Catalysed by phosphomannomutase: Pars_0025.
Step 3: D-Mannose 1-phosphate => GDP-mannose. GTP + D-Mannose 1-phosphate <=> Diphosphate + GDP-mannose (R00885, EC 2.7.7.13). Catalysed by mannose-1-phosphate guanylyltransferase: Pars_0080, Pars_1620.

## Reaction sequence 2
Step 1: alpha-D-Galactose => alpha-D-Galactose 1-phosphate. ATP + alpha-D-Galactose <=> ADP + alpha-D-Galactose 1-phosphate (R01092, EC 2.7.1.6). Catalysed by galactokinase: Pars_0316.
Step 2: alpha-D-Galactose 1-phosphate => UDP-alpha-D-galactose. UDP-glucose + alpha-D-Galactose 1-phosphate <=> D-Glucose 1-phosphate + UDP-alpha-D-galactose (R00955, EC 2.7.7.12). Catalysed by UDPglucose--hexose-1-phosphate uridylyltransferase: Pars_0315.

## Reaction sequence 3 (genes listed for only part of it)
Step 1: D-Glucose 1-phosphate => dTDP-glucose. dTTP + D-Glucose 1-phosphate <=> Diphosphate + dTDP-glucose (R02328, EC 2.7.7.24). Catalysed by glucose-1-phosphate thymidylyltransferase: Pars_1777.
Step 2: dTDP-glucose => dTDP-4-oxo-6-deoxy-D-glucose. Reaction R06513. No gene is listed for this step.
Step 3: dTDP-4-oxo-6-deoxy-D-glucose <=> dTDP-4-dehydro-beta-L-rhamnose (R06514, EC 5.1.3.13). Catalysed by dTDP-4-dehydrorhamnose 3,5-epimerase: Pars_0353.
Step 4: dTDP-4-dehydro-beta-L-rhamnose => dTDP-6-deoxy-beta-L-talose. Reaction R10190 or R02776. No gene is listed for this step.

## Further reactions
- D-Fructose 6-phosphate => D-Glucosamine 6-phosphate. L-Glutamine + D-Fructose 6-phosphate <=> L-Glutamate + D-Glucosamine 6-phosphate (R00768, EC 2.6.1.16). Catalysed by glutamine---fructose-6-phosphate transaminase (isomerizing): Pars_1778.
- alpha-D-Glucose => alpha-D-Glucose 6-phosphate. ATP + alpha-D-Glucose <=> ADP + alpha-D-Glucose 6-phosphate (R01786, EC 2.7.1.2). Catalysed by glucokinase: Pars_1872.
- UDP-glucose <=> UDP-alpha-D-galactose (R00291, EC 5.1.3.2). Catalysed by UDP-glucose 4-epimerase: Pars_0340, Pars_2113.
- alpha-D-Glucose 6-phosphate <=> D-Fructose 6-phosphate (R13199, EC 5.3.1.9). Catalysed by glucose/mannose-6-phosphate isomerase: Pars_2130.

This pathway is Biosynthesis of nucleotide sugars - Pyrobaculum arsenaticum.
KEGG pathway pas01250
Class: Pathway map

## Modules complete in this genome
- UDP-Gal biosynthesis, Gal => UDP-Gal (M00554)
- GDP-Man biosynthesis, Fru-6P => GDP-Man (M01000)
